Generated by homology with MetaCyc database (JunGeng/Microbiota-D3): L-isoleucine biosynthesis I (from threonine)
Organism: an organism or community that the file does not name
4 reactions and 6 genes.

- 2-iminobutanoate + H+ + H2O → 2-oxobutanoate + ammonium in the system. 2-iminobutanoate deaminase (EC 3.5.99.10), encoded by WP_012741611.1.
- 2-oxobutanoate + H+ + pyruvate → (S)-2-aceto-2-hydroxybutanoate + CO2 in the system. (S)-2-aceto-2-hydroxybutanoate synthase;acetohydroxybutanoate synthase;pyruvate:2-oxobutanoate acetaldehydetransferase (decarboxylating) (EC 2.2.1.6), encoded by WP_012742109.1 or WP_012742717.1 or WP_012742839.1.
- (S)-2-aceto-2-hydroxybutanoate + NADPH + H+ → (R)-2,3-dihydroxy-3-methylpentanoate + NADP+ in the system. (R)-2,3-dihydroxy-3-methylpentanoate isomeroreductase;(R)-2,3-dihydroxy-3-methylpentanoate:NADP+ oxidoreductase (isomerizing) (EC 1.1.1.86), encoded by WP_012742838.1.
- (R)-2,3-dihydroxy-3-methylpentanoate → (S)-3-methyl-2-oxopentanoate + H2O in the system. 2,3-dihydroxy-3-methylvalerate hydro-lyase;(R)-2,3-dihydroxy-3-methylpentanoate dehydratase;dihydroxy-acid dehydratase (EC 4.2.1.9), encoded by WP_012742718.1.